Model Exported from COBRA Toolbox (emilpaulitz/PCM): MetaCyc:malate-oxaloacetate shuttle II
Organism: an organism or community that the file does not name
4 reactions and 2 genes.

- Malate + Nicotinamide adenine dinucleotide => Nicotinamide adenine dinucleotide - reduced + Oxaloacetate + H+, proton in the chloroplast. (S)-malate:NAD+ oxidoreductase (EC 1.1.1.37), encoded by ATAre_6_3G42870.
- Nicotinamide adenine dinucleotide - reduced + Oxaloacetate + H+, proton => Malate + Nicotinamide adenine dinucleotide in the chloroplast. (S)-malate:NAD+ oxidoreductase (reversible) (EC 1.1.1.37), encoded by ATAre_6_3G42870.
- Nicotinamide adenine dinucleotide phosphate + Malate => Nicotinamide adenine dinucleotide phosphate - reduced + Oxaloacetate + H+, proton in the chloroplast. (S)-malate:NADP+ oxidoreductase (EC 1.1.1.82), encoded by ATAre_6_5G56490.
- Nicotinamide adenine dinucleotide phosphate - reduced + Oxaloacetate + H+, proton => Nicotinamide adenine dinucleotide phosphate + Malate in the chloroplast. (S)-malate:NADP+ oxidoreductase (reversible) (EC 1.1.1.82), encoded by ATAre_6_5G56490.

Genes: ATAre_6_3G42870, ATAre_6_5G56490